Tepidimicrobiaceae_MAG_08_testmultiplegenomes (TheMEMOLab/SalmonMicrobialGenomeAtlas_SMGA): Cholesterol metabolism
Organism: an organism or community that the file does not name
3 reactions and 2 genes.

1. Dimethylallyltranstransferase (DMATT), EC 2.5.1.1
   Dimethylallyl diphosphate + Isopentenyl diphosphate → Geranyl diphosphate + Diphosphate  (cytosol)

2. Geranyltranstransferase (GRTT), EC 2.5.1.10
   Geranyl diphosphate + Isopentenyl diphosphate → Farnesyl diphosphate + Diphosphate  (cytosol)
   Genes: Tepidimicrobiaceae_MAG_08__testmultiplegenomes.RAST.CDS.1570

3. Farnesyltranstransferase (Trans, Trans, Cis-Geranylgeranyl Diphosphate-Generating) (FT), EC 2.5.1.-
   Farnesyl diphosphate + Isopentenyl diphosphate → Diphosphate + trans,trans,cis-Geranylgeranyl diphosphate  (cytosol)
   Genes: Tepidimicrobiaceae_MAG_08__testmultiplegenomes.RAST.CDS.239

Genes: Tepidimicrobiaceae_MAG_08__testmultiplegenomes.RAST.CDS.239, Tepidimicrobiaceae_MAG_08__testmultiplegenomes.RAST.CDS.1570